One subsystem of 205920.11 (emmamglass/PATHGENN), a genome-scale metabolic model of Ehrlichia chaffeensis str. Arkansas: 4 reactions and 4 genes.
The model file names no subsystems; reactions are grouped by the subsystem or pathway that their identifiers have in BiGG, VMH, KEGG or MetaCyc, so a group may be only a fragment of its pathway.
Identifiers like ech:ECH_1061 are KEGG genes, often of other species, which seem to stand in for this genome's matching genes.

1. ATP:riboflavin 5'-phosphotransferase, EC 2.7.1.26
   Riboflavin + ATP <=> ADP + FMN  (cytosol)
   Genes: ech:ECH_1061 or sbr:SY1_23010

2. ATP:FMN adenylyltransferase, EC 2.7.7.2
   ATP + FMN => FAD + PPi  (cytosol)
   Genes: ech:ECH_1061 or sbr:SY1_23010

3. 6,7-Dimethyl-8-(1-D-ribityl)lumazine:6,7-dimethyl-8-(1-D-ribityl), EC 2.5.1.9
   2 6-7-Dimethyl-8--1-D-ribityllumazine + H+ => 4--1-D-Ribitylamino-5-aminouracil + Riboflavin  (cytosol)
   Genes: echa:ECHHL_0202

4. 5-amino-6-(D-ribitylamino)uracil butanedionetransferase, EC 2.5.1.78
   3-4-dihydroxy-2-butanone4-phosphate + 4--1-D-Ribitylamino-5-aminouracil => 2 H2O + Phosphate + H+ + 6-7-Dimethyl-8--1-D-ribityllumazine  (cytosol)
   Genes: ech:ECH_0783

Genes: ech:ECH_1061, sbr:SY1_23010, echa:ECHHL_0202, ech:ECH_0783

Subsystem: Riboflavin metabolism